Pathway: Sulfur cycle - Halarcobacter anaerophilus
KEGG pathway aana01320
Organism: Halarcobacter anaerophilus (Prokaryotes > Bacteria > Campylobacterota > Halarcobacter)
Genes are placed on KEGG's reference pathway by orthology. The organism may not use every step.
Class: Pathway map

Sulfur is one of the six most common chemical elements CHNOPS that constitute living organisms. This map shows a biogeochemical cycle of sulfur compounds and how different microorganisms are responsible for chemical transformations under different environments including atmospheric, hydrospheric and lithospheric environments. Details of chemical reactions and responsible enzymes are shown in map00920 for Sulfur metabolism. Here chemical transformations are represented by KEGG modules, including sulfur reduction from elemental sulfur to hydrogen sulfide by sulfur-reducing bacteria and archaea, sulfide oxidation from hydrogen sulfide to elemental sulfur by sulfur-oxidizing phototrophs, sulfur oxidataion from thiosulfate to sulfate by sulfur-oxidizing chemotrophs, dissimilatory sulfate reduction by sulfate-reducing bacteria and archaea, and assimilatory sulfate reduction by both prokaryotes and eukaryotes excluding animals.

Assimilatory sulfate reduction, sulfate => H2S (module M00176, partly present):
1. Sulfate => Adenylyl sulfate. ATP + Sulfate <=> Diphosphate + Adenylyl sulfate (R00529, EC 2.7.7.4). Catalysed by sulfate adenylyltransferase subunit 1: cysN (AANAER_2942); sulfate adenylyltransferase subunit 2: cysD (AANAER_2941).
2. Adenylyl sulfate => 3'-Phosphoadenylyl sulfate. Reaction R00509. No gene is listed for this step.
3. 3'-Phosphoadenylyl sulfate => Sulfite. Thioredoxin + 3'-Phosphoadenylyl sulfate <=> Thioredoxin disulfide + Sulfite + Adenosine 3',5'-bisphosphate (R02021, EC 1.8.4.8). Catalysed by phosphoadenosine phosphosulfate reductase: cysH (AANAER_2940).
4. Sulfite => Hydrogen sulfide. Hydrogen sulfide + 6 Oxidized ferredoxin + 3 H2O <=> Sulfite + 6 Reduced ferredoxin + 6 H+ (R00859, EC 1.8.7.1). Catalysed by sulfite reductase (ferredoxin): nirA (AANAER_2943).

Further reactions:
  Thiosulfate => Tetrathionate. 2 Thiosulfate + 2 Ferricytochrome c <=> Tetrathionate + 2 Ferrocytochrome c (R00029, EC 1.8.2.2). Catalysed by thiosulfate dehydrogenase: AANAER_1905.
  Thiosulfate => Sulfate. Thiosulfate + 5 H2O + 8 Ferricytochrome c <=> 2 Sulfate + 8 Ferrocytochrome c + 10 H+ (R10151). Catalysed by L-cysteine S-thiosulfotransferase: soxA (AANAER_1629); L-cysteine S-thiosulfotransferase: soxX (AANAER_1632); S-sulfosulfanyl-L-cysteine sulfohydrolase: soxB (AANAER_1626); sulfane dehydrogenase subunit SoxC: soxC (AANAER_1634); sulfur-oxidizing protein SoxY: soxY (AANAER_1631); sulfur-oxidizing protein SoxZ: soxZ (AANAER_1630); S-disulfanyl-L-cysteine oxidoreductase SoxD: soxD (AANAER_1633).
  Hydrogen sulfide => L-Cysteine. O-Acetyl-L-serine + Hydrogen sulfide <=> L-Cysteine + Acetate (R00897, EC 2.5.1.47). Catalysed by cysteine synthase: cysK (AANAER_2938).
  Links Tetrathionate and Thiosulfate. Tetrathionate + 2 e- <=> 2 Thiosulfate (R10150). Catalysed by tetrathionate reductase subunit A: ttrA (AANAER_1197); tetrathionate reductase subunit B: ttrB (AANAER_1199); tetrathionate reductase subunit C: ttrC (AANAER_1198).

Modules complete in this genome:
  Cysteine biosynthesis, serine => cysteine (M00021)
  Sulfur oxidation, SOX system, thiosulfate => sulfate (M00595)
